# Cardiolipin Biosynthesis CL(16:0/18:2(9Z,12Z)/22:5(7Z,10Z,13Z,16Z,19Z)/22:5(4Z,7Z,10Z,13Z,16Z)) (SMP0068748, PW069761)

Organism: Mus musculus
Category: Metabolic

## Summary
Cardiolipin (CL) is an important component of the inner mitochondrial membrane where it constitutes about 20% of the total lipid composition. It is essential for the optimal function of numerous enzymes that are involved in mitochondrial energy metabolism (Wikipedia). Cardiolipin biosynthesis occurs mainly in the mitochondria, but there also exists an alternative synthesis route for CDP-diacylglycerol that takes place in the endoplasmic reticulum. This second route may supplement this pathway. All membrane-localized enzymes are coloured dark green in the image. First, dihydroxyacetone phosphate (or glycerone phosphate) from glycolysis is used by the cytosolic enzyme glycerol-3-phosphate dehydrogenase [NAD(+)] to synthesize sn-glycerol 3-phosphate. Second, the mitochondrial outer membrane enzyme glycerol-3-phosphate acyltransferase esterifies an acyl-group to the sn-1 position of sn-glycerol 3-phosphate to form 1-acyl-sn-glycerol 3-phosphate (lysophosphatidic acid or LPA). Third, the enzyme 1-acyl-sn-glycerol-3-phosphate acyltransferase converts LPA into phosphatidic acid (PA or 1,2-diacyl-sn-glycerol 3-phosphate) by esterifying an acyl-group to the sn-2 position of the glycerol backbone. PA is then transferred to the inner mitochondrial membrane to continue cardiolipin synthesis. Fourth, magnesium-dependent phosphatidate cytidylyltransferase catalyzes the conversion of PA into CDP-diacylglycerol. Fifth, CDP-diacylglycerol--glycerol-3-phosphate 3-phosphatidyltransferase synthesizes phosphatidylglycerophosphate (PGP). Sixth, phosphatidylglycerophosphatase and protein-tyrosine phosphatase dephosphorylates PGP to form phosphatidylglycerol (PG). Last, cardiolipin synthase catalyzes the synthesis of cardiolipin by transferring a phosphatidyl group from a second CDP-diacylglycerol to PG. It requires a divalent metal cation cofactor.

## Proteins
Glycerol-3-phosphate acyltransferase 1, mitochondrial (Gpam, Q61586); Phosphatidylglycerophosphatase and protein-tyrosine phosphatase 1 (Ptpmt1, Q66GT5); CDP-diacylglycerol--glycerol-3-phosphate 3-phosphatidyltransferase, mitochondrial (Pgs1, Q8BHF7); Phosphatidate cytidylyltransferase 2 (Cds2, Q99L43); 1-acyl-sn-glycerol-3-phosphate acyltransferase epsilon (Agpat5, Q9D1E8); Cardiolipin synthase (CMP-forming) (Crls1, Q80ZM8); Glycerol-3-phosphate dehydrogenase [NAD(+)], cytoplasmic (Gpd1, P13707)

## Metabolites
CDP-DG(16:0/18:2(9Z,12Z)); CDP-DG(22:5(7Z,10Z,13Z,16Z,19Z)/22:5(4Z,7Z,10Z,13Z,16Z)); CL(16:0/18:2(9Z,12Z)/22:5(7Z,10Z,13Z,16Z,19Z)/22:5(4Z,7Z,10Z,13Z,16Z)); Coenzyme A; Cytidine monophosphate; Cytidine triphosphate; Dihydroxyacetone phosphate; Glycerol 3-phosphate; Hydrogen Ion; LPA(16:0/0:0); Linoleoyl-CoA; NAD; NADH; PA(16:0/18:2(9Z,12Z)); PG(16:0/18:2(9Z,12Z)); PGP(16:0/18:2(9Z,12Z)); Palmityl-CoA; Phosphate; Pyrophosphate; Water

## Steps
1. NADH + Dihydroxyacetone phosphate + Hydrogen Ion => NAD + Glycerol 3-phosphate; catalysed by Glycerol-3-phosphate dehydrogenase [NAD(+)], cytoplasmic (Gpd1)
2. Palmityl-CoA + Glycerol 3-phosphate => Coenzyme A + LPA(16:0/0:0); catalysed by Glycerol-3-phosphate acyltransferase 1, mitochondrial (Gpam)
3. Linoleoyl-CoA + LPA(16:0/0:0) => Coenzyme A + PA(16:0/18:2(9Z,12Z)); catalysed by 1-acyl-sn-glycerol-3-phosphate acyltransferase epsilon (Agpat5)
4. Transport: PA(16:0/18:2(9Z,12Z)) [Mitochondrial Outer Membrane] => PA(16:0/18:2(9Z,12Z)) [Mitochondrial Inner Membrane]
5. Cytidine triphosphate + PA(16:0/18:2(9Z,12Z)) => CDP-DG(16:0/18:2(9Z,12Z)) + Pyrophosphate; catalysed by Phosphatidate cytidylyltransferase 2 (Cds2); EC 2.7.7.41
6. CDP-DG(16:0/18:2(9Z,12Z)) + Glycerol 3-phosphate => Cytidine monophosphate + PGP(16:0/18:2(9Z,12Z)); catalysed by CDP-diacylglycerol--glycerol-3-phosphate 3-phosphatidyltransferase, mitochondrial (Pgs1); EC 2.7.8.5
7. Water + PGP(16:0/18:2(9Z,12Z)) => PG(16:0/18:2(9Z,12Z)) + Phosphate; catalysed by Phosphatidylglycerophosphatase and protein-tyrosine phosphatase 1 (Ptpmt1)
8. PG(16:0/18:2(9Z,12Z)) + CDP-DG(22:5(7Z,10Z,13Z,16Z,19Z)/22:5(4Z,7Z,10Z,13Z,16Z)) => Cytidine monophosphate + CL(16:0/18:2(9Z,12Z)/22:5(7Z,10Z,13Z,16Z,19Z)/22:5(4Z,7Z,10Z,13Z,16Z)); catalysed by Cardiolipin synthase (CMP-forming) (Crls1)

## Linked pathways
Glycolysis via Dihydroxyacetone phosphate